# One carbon pool by folate - Shigella sp. PIB
KEGG pathway shig00670
Organism: Shigella sp. PIB (Prokaryotes > Bacteria > Enterobacteria > Shigella)
Genes are placed on KEGG's reference pathway by orthology. The organism may not use every step.
Only part of this genome's gene assignments is listed here.
Class: Metabolism > Metabolism of cofactors and vitamins

Betaine biosynthesis, choline => betaine (module M00555, complete in this genome):
1. Choline => Betaine aldehyde. Choline + Acceptor <=> Betaine aldehyde + Reduced acceptor (R01025, EC 1.1.99.1). Catalysed by choline dehydrogenase: betA (LXH19_17165).
2. Betaine aldehyde => Betaine. Betaine aldehyde + NAD+ + H2O <=> Betaine + NADH + 2 H+ (R02565, EC 1.2.1.8). Catalysed by betaine-aldehyde dehydrogenase: betB (LXH19_17160). Alternatively: Betaine aldehyde + NADP+ + H2O <=> Betaine + NADPH + 2 H+ (R02566, EC 1.2.1.8). Catalysed by betaine-aldehyde dehydrogenase: betB.

C1-unit interconversion, prokaryotes (module M00140, partly present):
1. Tetrahydrofolate <=> 5,10-Methylenetetrahydrofolate. 5,10-Methylenetetrahydrofolate + Glycine + H2O <=> Tetrahydrofolate + L-Serine (R00945, EC 2.1.2.1). Catalysed by glycine hydroxymethyltransferase: glyA (LXH19_06055).
2. 5,10-Methylenetetrahydrofolate <=> 5,10-Methenyltetrahydrofolate. 5,10-Methylenetetrahydrofolate + NADP+ <=> 5,10-Methenyltetrahydrofolate + NADPH (R01220, EC 1.5.1.5). Catalysed by methylenetetrahydrofolate dehydrogenase (NADP+) / methenyltetrahydrofolate cyclohydrolase: folD (LXH19_16065).
3. 5,10-Methenyltetrahydrofolate <=> 10-Formyltetrahydrofolate. 5,10-Methenyltetrahydrofolate + H2O <=> 10-Formyltetrahydrofolate + H+ (R01655, EC 3.5.4.9). Catalysed by methylenetetrahydrofolate dehydrogenase (NADP+) / methenyltetrahydrofolate cyclohydrolase: folD.
4. 10-Formyltetrahydrofolate <=> Tetrahydrofolate. Reaction R00943.

Further reactions:
  L-Methionine => S-Adenosyl-L-methionine. Orthophosphate + Diphosphate + S-Adenosyl-L-methionine <=> ATP + L-Methionine + H2O (R00177, EC 2.5.1.6). Catalysed by S-adenosylmethionine synthetase: metK (LXH19_04130).
  5-Methyltetrahydrofolate <=> Tetrahydrofolate. 5-Methyltetrahydrofolate + L-Homocysteine <=> Tetrahydrofolate + L-Methionine (R00946, EC 2.1.1.13). Catalysed by 5-methyltetrahydrofolate--homocysteine methyltransferase: metH (LXH19_20755).
  Tetrahydrofolate <=> 5,10-Methylenetetrahydrofolate. [Protein]-S8-aminomethyldihydrolipoyllysine + Tetrahydrofolate <=> Dihydrolipoylprotein + 5,10-Methylenetetrahydrofolate + Ammonia (R04125, EC 2.1.2.10). Catalysed by glycine cleavage system T protein (aminomethyltransferase): gcvT (LXH19_04320).
  5,10-Methylenetetrahydrofolate <=> Dihydrofolate. dUMP + 5,10-Methylenetetrahydrofolate <=> Dihydrofolate + dTMP (R02101, EC 2.1.1.45). Catalysed by thymidylate synthase: thyA (LXH19_04790).
  Dihydrofolate <=> Tetrahydrofolate. Tetrahydrofolate + NAD+ <=> Dihydrofolate + NADH + H+ (R00936, EC 1.5.1.3). Catalysed by dihydrofolate reductase: folA (LXH19_18555); dihydromonapterin reductase / dihydrofolate reductase: folM (LXH19_10950).
  Dihydrofolate <=> Tetrahydrofolate. Tetrahydrofolate + NADP+ <=> Dihydrofolate + NADPH + H+ (R00939, EC 1.5.1.3). Catalysed by dihydrofolate reductase: folA; dihydromonapterin reductase / dihydrofolate reductase: folM.
  5,10-Methylenetetrahydrofolate => 5-Methyltetrahydrofolate. 5-Methyltetrahydrofolate + NAD+ <=> 5,10-Methylenetetrahydrofolate + NADH + H+ (R07168, EC 1.5.1.54). Catalysed by methylenetetrahydrofolate reductase (NADH): metF (LXH19_21145).
  5,10-Methenyltetrahydrofolate => Folinic acid. Folinic acid <=> 5,10-Methenyltetrahydrofolate + H2O (R02300, EC 2.1.2.10). Catalysed by glycine cleavage system T protein (aminomethyltransferase): gcvT.
  5,10-Methenyltetrahydrofolate => Tetrahydrofolate. 5'-Phosphoribosylglycinamide + 5,10-Methenyltetrahydrofolate + H2O <=> 5'-Phosphoribosyl-N-formylglycinamide + Tetrahydrofolate (R04326, EC 2.1.2.2). Catalysed by phosphoribosylglycinamide formyltransferase 1: purN (LXH19_06605).
  10-Formyltetrahydrofolate => Tetrahydrofolate. 10-Formyltetrahydrofolate + H2O <=> Formate + Tetrahydrofolate (R00944, EC 3.5.1.10). Catalysed by formyltetrahydrofolate deformylase: purU (LXH19_12570).
  10-Formyltetrahydrofolate <=> Tetrahydrofolate. 10-Formyltetrahydrofolate + 5'-Phosphoribosylglycinamide <=> Tetrahydrofolate + 5'-Phosphoribosyl-N-formylglycinamide (R04325, EC 2.1.2.2). Catalysed by phosphoribosylglycinamide formyltransferase 1: purN.
  10-Formyltetrahydrofolate <=> Tetrahydrofolate. 10-Formyltetrahydrofolate + 1-(5'-Phosphoribosyl)-5-amino-4-imidazolecarboxamide <=> Tetrahydrofolate + 1-(5'-Phosphoribosyl)-5-formamido-4-imidazolecarboxamide (R04560, EC 2.1.2.3). Catalysed by phosphoribosylaminoimidazolecarboxamide formyltransferase / IMP cyclohydrolase: purH (LXH19_20815).
  Folate => Tetrahydrofolate. Tetrahydrofolate + 2 NAD+ <=> Folate + 2 NADH + 2 H+ (R00937, EC 1.5.1.3). Catalysed by dihydrofolate reductase: folA.
  Folate => Tetrahydrofolate. Tetrahydrofolate + 2 NADP+ <=> Folate + 2 NADPH + 2 H+ (R00940, EC 1.5.1.3). Catalysed by dihydrofolate reductase: folA.
  Folate <=> Dihydrofolate. Dihydrofolate + NAD+ <=> Folate + NADH + H+ (R02235, EC 1.5.1.3). Catalysed by dihydrofolate reductase: folA.
  Folate <=> Dihydrofolate. Dihydrofolate + NADP+ <=> Folate + NADPH + H+ (R02236, EC 1.5.1.3). Catalysed by dihydrofolate reductase: folA.

Other genes on the map:
  lpdA (LXH19_18200): dihydrolipoyl dehydrogenase [K00382; EC 1.8.1.4]
  gcvH (LXH19_04325): glycine cleavage system H protein [K02437]

Modules complete in this genome:
  Tetrahydrofolate biosynthesis, GTP => THF (M00126)
  Betaine biosynthesis, choline => betaine (M00555)
